Carbon fixation pathways in prokaryotes in Xanthomonas campestris pv. campestris (strain ATCC 33913 / NCPPB 528 / LMG 568)
Subsystem of Path2Models BMID000000141960, a genome-scale metabolic model of Xanthomonas campestris pv. campestris (strain ATCC 33913 / NCPPB 528 / LMG 568). It holds 30 reactions and 64 genes.
The model assigns no subsystems; reactions are grouped by the KEGG pathway of their KEGG reaction, so a group may be only a fragment of its pathway. Arrows are two-way because the pipeline did not curate directions.

1. Succinate:CoA ligase (ADP-forming), EC 6.2.1.4, 6.2.1.5
   ADP + phosphate + succinyl-CoA(5-) <-> CoA + succinate(2-) + ATP  (intracellular)
   Genes: XCC3093 or XCC3094

2. Succinate:(acceptor) oxidoreductase, EC 1.3.5.1, 1.3.99.1
   H(+) + succinate(2-) + FAD <-> H(+) + FADH2 + fumarate(2-)  (intracellular)
   Genes: XCC2129 or XCC2130 or XCC2131 or XCC2132

3. (S)-malate hydro-lyase (fumarate-forming), EC 4.2.1.2
   H2O + fumarate(2-) <-> (S)-malate  (intracellular)
   Genes: XCC1416 or XCC1494 or MetaCyc_GIXZ_1414_MONOMER or MetaCyc_GIXZ_1492_MONOMER

4. (S)-malate:NAD+ oxidoreductase, EC 1.1.1.299, 1.1.1.37, 1.1.1.38
   H(+) + NADH(2-) + oxaloacetate <-> NAD(+) + (S)-malate  (intracellular)
   Genes: XCC0928 or MetaCyc_GIXZ_927_MONOMER

5. succinyl-CoA:malate CoA-transferase, EC 2.8.3.-
   succinyl-CoA(5-) + (S)-malate <-> (S)-malyl-CoA + succinate(2-)  (intracellular)
   Genes: XCC3093 or XCC3094

6. (3S)-3-carboxy-3-hydroxypropanoyl-CoA glyoxylate-lyase (acetyl-CoA-forming), EC 4.1.3.24
   acetyl-CoA(4-) + glyoxylate <-> (S)-malyl-CoA  (intracellular)

7. (S)-3-Hydroxybutanoyl-CoA:NAD+ oxidoreductase, EC 1.1.1.157, 1.1.1.211, 1.1.1.35
   H(+) + NADH(2-) + acetoacetyl-CoA(4-) <-> (S)-3-hydroxybutanoyl-CoA(4-) + NAD(+)  (intracellular)
   Genes: XCC1266 or XCC1979

8. (S)-3-Hydroxybutanoyl-CoA hydro-lyase, EC 4.2.1.-, 4.2.1.116, 4.2.1.17, 4.2.1.55
   H2O + crotonoyl-CoA(4-) <-> (S)-3-hydroxybutanoyl-CoA(4-)  (intracellular)
   Genes: XCC1266 or XCC1534 or MetaCyc_GIXZ_1262_MONOMER or MetaCyc_GIXZ_1532_MONOMER or MetaCyc_GIXZ_1831_MONOMER

9. 5-methyltetrahydrofolate:NAD+ oxidoreductase, EC 1.5.1.20
   H(+) + NADH(2-) + (6R)-5,10-methylenetetrahydrofolate <-> 5-methyltetrahydrofolate(2-) + NAD(+)  (intracellular)
   Genes: XCC0314 or XCC0739 or MetaCyc_GIXZ_314_MONOMER or MetaCyc_GIXZ_738_MONOMER

10. isocitrate hydro-lyase (cis-aconitate-forming), EC 4.2.1.3
   H2O + cis-aconitate(3-) <-> isocitrate(3-)  (intracellular)
   Genes: XCC1033 or XCC1860 or XCC1863

11. Isocitrate:NADP+ oxidoreductase (decarboxylating), EC 1.1.1.42
   CO(2) + 2-oxoglutarate + NADPH <-> NADP(+) + isocitrate(3-)  (intracellular)
   Genes: XCC3782 or XCC0967

12. 3-hydroxypropionate:NADP+ oxidoreductase, EC 1.1.1.-, 1.1.1.298
   H(+) + 3-oxopropanoate + NADPH <-> NADP(+) + 3-hydroxypropanoate  (intracellular)
   Genes: XCC3605

13. 3-oxopropanoate:NADP+ oxidoreductase (CoA-malonylating), EC 1.2.1.-, 1.2.1.18, 1.2.1.75
   H(+) + malonyl-CoA(5-) + NADPH <-> CoA + 3-oxopropanoate + NADP(+)  (intracellular)
   Genes: XCC1260

14. 5,10-methylenetetrahydrofolate:NADP+ oxidoreductase, EC 1.5.1.5
   (6R)-5,10-methylenetetrahydrofolate + NADP(+) <-> (6R)-5,10-methenyltetrahydrofolate + NADPH  (intracellular)
   Genes: XCC2185 or MetaCyc_GIXZ_2183_MONOMER

15. 5,10-Methenyltetrahydrofolate 5-hydrolase (decyclizing), EC 3.5.4.9, 6.3.4.3
   H2O + (6R)-5,10-methenyltetrahydrofolate <-> H(+) + 10-formyltetrahydrofolate(2-)  (intracellular)
   Genes: XCC2185 or MetaCyc_GIXZ_2183_MONOMER

16. Formate:tetrahydrofolate ligase (ADP-forming), EC 3.5.4.9, 6.3.4.3
   ATP + formate + (6S)-5,6,7,8-tetrahydrofolate <-> 10-formyltetrahydrofolate(2-) + ADP + phosphate  (intracellular)
   Genes: XCC0498 or XCC1137 or XCC2791 or MetaCyc_GIXZ_2183_MONOMER

17. formate:NADP+ oxidoreductase, EC 1.2.1.2, 1.2.1.43
   formate + NADP(+) <-> CO(2) + NADPH  (intracellular)
   Genes: XCC2664 or MetaCyc_GIXZ_2352_MONOMER

18. phosphate:oxaloacetate carboxy-lyase (adding phosphate;phosphoenolpyruvate-forming), EC 4.1.1.31
   H(+) + oxaloacetate + phosphate <-> CO(2) + H2O + phosphoenolpyruvate  (intracellular)
   Genes: XCC0754

19. pyruvate:ferredoxin 2-oxidoreductase (CoA-acetylating), EC 1.2.7.-, 1.2.7.1
   H(+) + CO(2) + reduced ferredoxin + acetyl-CoA(4-) <-> CoA + oxidized ferredoxin + pyruvate  (intracellular)
   Genes: XCC0427 or XCC0429 or XCC0430 or XCC0542 or XCC0544 or XCC1485 or XCC3625

20. 2-oxoglutarate:ferredoxin oxidoreductase (decarboxylating), EC 1.2.7.3
   2 H(+) + CO(2) + 2 reduced ferredoxin + succinyl-CoA(5-) <-> CoA + 2 oxidized ferredoxin + 2-oxoglutarate  (intracellular)
   Genes: XCC0544 or XCC1485 or XCC1486 or XCC1487

21. ATP:pyruvate,water phosphotransferase, EC 2.7.9.2
   H2O + pyruvate + ATP <-> 2 H(+) + AMP + phosphoenolpyruvate + phosphate  (intracellular)
   Genes: XCC2166 or XCC3186 or MetaCyc_GIXZ_2164_MONOMER

22. Pyruvate:carbon-dioxide ligase (ADP-forming), EC 6.4.1.1
   pyruvate + ATP + bicarbonate <-> H(+) + oxaloacetate + ADP + phosphate  (intracellular)
   Genes: MetaCyc_GIXZ_515_MONOMER

23. acetyl-CoA:oxaloacetate C-acetyltransferase [(pro-S)-carboxymethyl-forming, ADP-phosphorylating], EC 2.3.3.8, 4.1.3.6
   CoA + citrate + ATP <-> acetyl-CoA(4-) + oxaloacetate + ADP + phosphate  (intracellular)
   Genes: XCC3235

24. Acetate:CoA ligase (AMP-forming), EC 6.2.1.1
   diphosphate(3-) + AMP + acetyl-CoA(4-) <-> CoA + acetate + ATP  (intracellular)
   Genes: XCC4060 or MetaCyc_GIXZ_4058_MONOMER

25. ATP:acetate phosphotransferase, EC 2.7.2.1, 2.7.2.15
   acetyl phosphate(2-) + ADP <-> acetate + ATP  (intracellular)
   Genes: MetaCyc_GIXZ_1136_MONOMER

26. Acetyl-CoA:acetyl-CoA C-acetyltransferase, EC 2.3.1.16, 2.3.1.9
   CoA + acetoacetyl-CoA(4-) <-> 2 acetyl-CoA(4-)  (intracellular)
   Genes: XCC0194 or XCC1297

27. Acetyl-CoA:carbon-dioxide ligase (ADP-forming), EC 6.4.1.2
   H(+) + malonyl-CoA(5-) + ADP + phosphate <-> acetyl-CoA(4-) + ATP + bicarbonate  (intracellular)
   Genes: XCC0515 or XCC0517 or XCC1357 or XCC2540

28. acetyl-CoA:phosphate acetyltransferase, EC 2.3.1.8
   CoA + acetyl phosphate(2-) <-> acetyl-CoA(4-) + phosphate  (intracellular)
   Genes: MetaCyc_GIXZ_3343_MONOMER

29. citrate hydro-lyase (cis-aconitate-forming), EC 4.2.1.3, 4.2.1.4
   H2O + cis-aconitate(3-) <-> citrate  (intracellular)
   Genes: XCC1033 or XCC1860 or XCC1863 or MetaCyc_GIXZ_1032_MONOMER or MetaCyc_GIXZ_1858_MONOMER or MetaCyc_GIXZ_1861_MONOMER

30. 3-Hydroxypropionyl-CoA hydro-lyase, EC 4.2.1.116, 4.2.1.17
   H2O + acryloyl-CoA(4-) <-> 3-hydroxypropanoyl-CoA(4-)  (intracellular)
   Genes: XCC1266

Genes: XCC4060, MetaCyc_GIXZ_4058_MONOMER, XCC3093, XCC3094, XCC1416, XCC1494, MetaCyc_GIXZ_1414_MONOMER, MetaCyc_GIXZ_1492_MONOMER, XCC1033, XCC1860, XCC1863, MetaCyc_GIXZ_1032_MONOMER, MetaCyc_GIXZ_1858_MONOMER, MetaCyc_GIXZ_1861_MONOMER, XCC0928, MetaCyc_GIXZ_927_MONOMER, XCC1266, XCC1979, XCC1534, MetaCyc_GIXZ_1262_MONOMER, MetaCyc_GIXZ_1532_MONOMER, MetaCyc_GIXZ_1831_MONOMER, XCC0194, XCC1297, XCC3605, XCC3782, XCC0967, XCC0754, XCC2166, XCC3186, MetaCyc_GIXZ_2164_MONOMER, XCC0515, XCC0517, XCC1357, XCC2540, XCC1260, XCC2129, XCC2130, XCC2131, XCC2132, XCC0314, XCC0739, MetaCyc_GIXZ_314_MONOMER, MetaCyc_GIXZ_738_MONOMER, XCC2185, MetaCyc_GIXZ_2183_MONOMER, XCC0498, XCC1137, XCC2791, XCC0427, XCC0429, XCC0430, XCC0542, XCC0544, XCC1485, XCC3625, XCC3235, XCC1486, XCC1487, XCC2664, MetaCyc_GIXZ_2352_MONOMER, MetaCyc_GIXZ_1136_MONOMER, MetaCyc_GIXZ_3343_MONOMER, MetaCyc_GIXZ_515_MONOMER